One subsystem of allComparisonData (diCenzo-GC/Tn-Core), a genome-scale metabolic model of an organism or community that the file does not name: 9 reactions and 11 genes.
The model file names no subsystems; reactions are grouped by the subsystem or pathway that their identifiers have in BiGG, VMH, KEGG or MetaCyc, so a group may be only a fragment of its pathway.

- H2O + O2 + L-Aspartate => H2O2 + Oxaloacetate + NH3 in the cytosol. L-Aspartic acid:oxygen oxidoreductase (deaminating) (EC 1.4.3.16, 1.4.3.2), encoded by smc02599. PROTEIN_ASSOCIATION:nadB;KEGG_RID:R00357;PROTEIN_CLASS:1.4.3.16
- L-Aspartate + 2-Oxoglutarate <=> Oxaloacetate + L-Glutamate in the cytosol. L-Aspartate:2-oxoglutarate aminotransferase (EC 2.6.1.1), encoded by smc01578 or smc00294. PROTEIN_ASSOCIATION:(smc04326 or aatA or smc00294 or tatA or smc02262 or smb20039 or smc01969 or aatB);KEGG_RID:R00355;PROTEIN_CLASS:2.6.1.1
- D-fructose-6-phosphate + L-Glutamine <=> L-Glutamate + D-Glucosamine phosphate in the cytosol. L-Glutamine:D-fructose-6-phosphate aminotransferase (hexose (EC 2.6.1.16), encoded by smc00231. PROTEIN_ASSOCIATION:(nodM or glmS);KEGG_RID:R00768;PROTEIN_CLASS:2.6.1.16
- NADP + 2 L-Glutamate <=> H+ + NADPH + L-Glutamine + 2-Oxoglutarate in the cytosol. L-Glutamate:NADP+ oxidoreductase (transaminating) (EC 1.4.1.13), encoded by (smc04026) and smc04028. PROTEIN_ASSOCIATION:((gltD or smc01814) and gltB);KEGG_RID:R00114;PROTEIN_CLASS:1.4.1.13
- H2O + NADP + L-Glutamate <=> H+ + NADPH + NH3 + 2-Oxoglutarate in the cytosol. L-Glutamate:NADP+ oxidoreductase (deaminating) (EC 1.4.1.3, 1.4.1.4), encoded by sma0228. PROTEIN_ASSOCIATION:gdhA;PROTEIN_CLASS:1.4.1.4
- ATP + H2O + L-Aspartate + L-Glutamine => PPi + L-Glutamate + AMP + L-Asparagine in the cytosol. L-aspartate:L-glutamine amido-ligase (AMP-forming) (EC 6.3.5.4), encoded by smb20652. PROTEIN_ASSOCIATION:asnB;KEGG_RID:R00578;PROTEIN_CLASS:6.3.5.4
- ATP + L-Aspartate + Citrulline <=> L-Argininosuccinate + PPi + AMP in the cytosol. L-Citrulline:L-aspartate ligase (AMP-forming) (EC 6.3.4.5), encoded by smc03826. PROTEIN_ASSOCIATION:argG;KEGG_RID:R01954;PROTEIN_CLASS:6.3.4.5
- L-Argininosuccinate <=> Fumarate + L-Arginine in the cytosol. N-(L-Argininosuccinate) arginie-lyase (EC 4.3.2.1), encoded by smc00725. PROTEIN_ASSOCIATION:(argH1 or argH2);KEGG_RID:R01086;PROTEIN_CLASS:4.3.2.1
- L-Alanine + Glyoxalate <=> Glycine + Pyruvate in the cytosol. L-Alanine:glyoxylate aminotransferase (EC 2.6.1.44), encoded by sma1495 and sma1495. PROTEIN_ASSOCIATION:(sma1495 and sma1495);KEGG_RID:R00369;PROTEIN_CLASS:2.6.1.44

Genes: smc00725, smc02599, smc00231, smc01578, smc00294, smc03826, smc04026, smc04028, sma1495, smb20652, sma0228

Subsystem: Alanine, aspartate and glutamate metabolism